A KEGG organism pathway
Organism: Corynebacterium pseudotuberculosis Cp162 (Prokaryotes > Bacteria > Actinomycetota > Corynebacterium)
The steps and any description are KEGG's general ones. This genome's genes are matched to them by orthology.

Reaction sequence 1:
(1) D-Glucose 1-phosphate => dTDP-glucose. dTTP + D-Glucose 1-phosphate <=> Diphosphate + dTDP-glucose (R02328, EC 2.7.7.24). Catalysed by glucose-1-phosphate thymidylyltransferase: rfbA (CP162_01295).
(2) dTDP-glucose => dTDP-4-oxo-6-deoxy-D-glucose. dTDP-glucose <=> dTDP-4-oxo-6-deoxy-D-glucose + H2O (R06513, EC 4.2.1.46). Catalysed by dTDP-glucose 4,6-dehydratase: rfbB (CP162_01305).
(3) dTDP-4-oxo-6-deoxy-D-glucose <=> dTDP-4-dehydro-beta-L-rhamnose (R06514, EC 5.1.3.13). Catalysed by dTDP-4-dehydrorhamnose 3,5-epimerase/reductase: rfbD (CP162_01300).
(4) dTDP-4-dehydro-beta-L-rhamnose => dTDP-L-rhamnose. dTDP-L-rhamnose + NADP+ <=> dTDP-4-dehydro-beta-L-rhamnose + NADPH + H+ (R02777, EC 1.1.1.133). Catalysed by dTDP-4-dehydrorhamnose 3,5-epimerase/reductase: rfbD.

Further reactions:
- D-Glucose 1-phosphate <=> D-Glucose 6-phosphate (R08639, EC 5.4.2.2). Catalysed by phosphoglucomutase: CP162_08715.
- D-Glucose 6-phosphate <=> 1D-myo-Inositol 3-phosphate (R07324, EC 5.5.1.4). Catalysed by myo-inositol-1-phosphate synthase: CP162_00405.
- 1D-myo-Inositol 3-phosphate => myo-Inositol. 1D-myo-Inositol 3-phosphate + H2O <=> myo-Inositol + Orthophosphate (R01187, EC 3.1.3.25). Catalysed by myo-inositol-1(or 4)-monophosphatase: CP162_05035, CP162_04285.
- D-Glucose => D-Glucose 6-phosphate. ATP + D-Glucose <=> ADP + D-Glucose 6-phosphate (R00299, EC 2.7.1.2). Catalysed by glucokinase: CP162_10620, CP162_03980.

The pathway described above: Streptomycin biosynthesis - Corynebacterium pseudotuberculosis Cp162
KEGG pathway cou00521
Class: Metabolism > Biosynthesis of other secondary metabolites

Streptomycin is an aminocyclitol-aminoglycoside antibiotic produced by Streptomyces griseus. Streptomycin consists of aminocyclitol (streptidine), 6-deoxyhexose (streptose), and N-methyl-L-glucosamine moieties, which are formed by independent biosynthetic pathways. All of the moieties are derived from D-glucose. The streptidine moiety is synthesized via myo-inositol, which is then oxidized at C-1 and transaminated to give scyllo-inosamine. After phosphorylation, the compound is transamidinated by arginine. The same procedure is repeated at the C-3 position. The streptose moiety is made from D-glucose via a dTDP-glucose pathway. The exact biosynthetic route for the N-methyl-L-glucosamine moiety is unknown, though the biosynthetic gene cluster have been proposed.

Modules complete in this genome:
- dTDP-L-Rha biosynthesis, Glc-1P => dTDP-L-Rha (M00793)
